Metabolic pathways - Micrococcus sp. KBS0714 (part 4 of 6)
KEGG pathway mick01100
Organism: Micrococcus sp. KBS0714 (Prokaryotes > Bacteria > Actinomycetota > Micrococcus)
Genes are placed on KEGG's reference pathway by orthology. The organism may not use every step.

## C1-unit interconversion, prokaryotes (module M00140, partly present)
Step 3: 5,10-Methenyltetrahydrofolate <=> 10-Formyltetrahydrofolate. 5,10-Methenyltetrahydrofolate + H2O <=> 10-Formyltetrahydrofolate + H+ (R01655, EC 3.5.4.9). Catalysed by methylenetetrahydrofolate dehydrogenase (NADP+) / methenyltetrahydrofolate cyclohydrolase: B1A86_00002095.
Step 4: 10-Formyltetrahydrofolate <=> Tetrahydrofolate. Reaction R00943. No gene is listed for this step.

## Assimilatory sulfate reduction, sulfate => H2S (module M00176, partly present)
Step 1: Sulfate <=> Adenylyl sulfate. ATP + Sulfate <=> Diphosphate + Adenylyl sulfate (R00529, EC 2.7.7.4). Catalysed by sulfate adenylyltransferase subunit 1: B1A86_00004935; sulfate adenylyltransferase subunit 2: cysD (B1A86_00004930).
Step 2: Adenylyl sulfate <=> 3'-Phosphoadenylyl sulfate. Reaction R00509. No gene is listed for this step.
Step 3: 3'-Phosphoadenylyl sulfate <=> Sulfite. Thioredoxin + 3'-Phosphoadenylyl sulfate <=> Thioredoxin disulfide + Sulfite + Adenosine 3',5'-bisphosphate (R02021, EC 1.8.4.8). Catalysed by phosphoadenosine phosphosulfate reductase: B1A86_00004925.
Step 4: Sulfite <=> Hydrogen sulfide. Hydrogen sulfide + 6 Oxidized ferredoxin + 3 H2O <=> Sulfite + 6 Reduced ferredoxin + 6 H+ (R00859, EC 1.8.7.1). Catalysed by sulfite reductase (ferredoxin): B1A86_00004920.

## Homoprotocatechuate degradation, homoprotocatechuate => 2-oxohept-3-enedioate (module M00533, partly present)
Step 1: 3,4-Dihydroxyphenylacetate <=> 2-Hydroxy-5-carboxymethylmuconate semialdehyde. Reaction R03303. No gene is listed for this step.
Step 2: 2-Hydroxy-5-carboxymethylmuconate semialdehyde <=> 5-Carboxymethyl-2-hydroxymuconate. 2-Hydroxy-5-carboxymethylmuconate semialdehyde + NAD+ + H2O <=> 5-Carboxymethyl-2-hydroxymuconate + NADH + H+ (R04418, EC 1.2.1.60). Catalysed by 5-carboxymethyl-2-hydroxymuconic-semialdehyde dehydrogenase: hpaE (B1A86_00009920).
Step 3: 5-Carboxymethyl-2-hydroxymuconate <=> 5-Carboxy-2-oxohept-3-enedioate. Reaction R04379. No gene is listed for this step.
Step 4: 5-Carboxy-2-oxohept-3-enedioate <=> 2-Hydroxyhepta-2,4-dienedioate. 5-Carboxy-2-oxohept-3-enedioate <=> 2-Hydroxyhepta-2,4-dienedioate + CO2 (R04380, EC 4.1.1.68). Catalysed by 5-oxopent-3-ene-1,2,5-tricarboxylate decarboxylase / 2-hydroxyhepta-2,4-diene-1,7-dioate isomerase: B1A86_00009910.
Step 5: 2-Hydroxyhepta-2,4-dienedioate <=> 2-Oxohept-3-enedioate. 2-Oxohept-3-enedioate <=> 2-Hydroxyhepta-2,4-dienedioate (R04134, EC 5.3.3.-). Catalysed by 5-oxopent-3-ene-1,2,5-tricarboxylate decarboxylase / 2-hydroxyhepta-2,4-diene-1,7-dioate isomerase: B1A86_00009910.

## Isoleucine biosynthesis, pyruvate => 2-oxobutanoate (module M00535, partly present)
Step 1: Pyruvate <=> (R)-2-Methylmalate. Reaction R07399. No gene is listed for this step.
Step 2: (R)-2-Methylmalate <=> 2-Methylmaleate. (R)-2-Methylmalate <=> 2-Methylmaleate + H2O (R03896, EC 4.2.1.35). Catalysed by 3-isopropylmalate/(R)-2-methylmalate dehydratase large subunit: leuC; 3-isopropylmalate/(R)-2-methylmalate dehydratase small subunit: leuD.
Step 3: 2-Methylmaleate <=> D-erythro-3-Methylmalate. 2-Methylmaleate + H2O <=> D-erythro-3-Methylmalate (R03898, EC 4.2.1.35). Catalysed by 3-isopropylmalate/(R)-2-methylmalate dehydratase large subunit: leuC; 3-isopropylmalate/(R)-2-methylmalate dehydratase small subunit: leuD.
Step 4: D-erythro-3-Methylmalate <=> 2-Oxobutanoate. 2-Oxobutanoate + CO2 + NADH + H+ <=> D-erythro-3-Methylmalate + NAD+ (R00994, EC 1.1.1.85). Catalysed by 3-isopropylmalate dehydrogenase: B1A86_00004225.

## Thiamine salvage pathway, HMP/HET => TMP (module M00899, partly present)
Step 1: 5-(2-Hydroxyethyl)-4-methylthiazole <=> 4-Methyl-5-(2-phosphooxyethyl)thiazole. Reaction R04448. No gene is listed for this step.
Step 2: New starting compound: 4-Amino-5-hydroxymethyl-2-methylpyrimidine <=> 4-Amino-2-methyl-5-(phosphooxymethyl)pyrimidine. ATP + 4-Amino-5-hydroxymethyl-2-methylpyrimidine <=> ADP + 4-Amino-2-methyl-5-(phosphooxymethyl)pyrimidine (R03471, EC 2.7.1.49). Catalysed by hydroxymethylpyrimidine/phosphomethylpyrimidine kinase: thiD.
Step 3: 4-Amino-2-methyl-5-(phosphooxymethyl)pyrimidine <=> 4-Amino-5-hydroxymethyl-2-methylpyrimidine diphosphate. Reaction R04509 (thiD), as in step 7 of module M00895.
Step 4: 4-Amino-5-hydroxymethyl-2-methylpyrimidine diphosphate + 4-Methyl-5-(2-phosphooxyethyl)thiazole <=> Thiamin monophosphate. 4-Amino-5-hydroxymethyl-2-methylpyrimidine diphosphate + 4-Methyl-5-(2-phosphooxyethyl)thiazole <=> Diphosphate + Thiamin monophosphate (R03223, EC 2.5.1.3). Catalysed by thiamine-phosphate pyrophosphorylase: B1A86_00003870.

## Galactose degradation, Leloir pathway, galactose => alpha-D-glucose-1P (module M00632, partly present)
Step 1: D-Galactose <=> alpha-D-Galactose (R10619, EC 5.1.3.3). Catalysed by aldose 1-epimerase: B1A86_00002275.
Step 2: alpha-D-Galactose <=> alpha-D-Galactose 1-phosphate. Reaction R01092. No gene is listed for this step.
Step 3: alpha-D-Galactose 1-phosphate + UDP-glucose <=> UDP-alpha-D-galactose + D-Glucose 1-phosphate. Reaction R00955. No gene is listed for this step.
Step 4: UDP-alpha-D-galactose <=> UDP-glucose. UDP-glucose <=> UDP-alpha-D-galactose (R00291, EC 5.1.3.2). Catalysed by UDP-glucose 4-epimerase: B1A86_00008310, galE (B1A86_00008385).

## Guanine ribonucleotide degradation, GMP => Urate (module M00959, partly present)
Step 1: GMP <=> Guanosine. GMP + H2O <=> Guanosine + Orthophosphate (R01227, EC 3.1.3.5). Catalysed by 5'-nucleotidase: B1A86_00001515, B1A86_00001520.
Step 2: Guanosine <=> Guanine. Guanosine + Orthophosphate <=> Guanine + alpha-D-Ribose 1-phosphate (R02147, EC 2.4.2.1). Catalysed by purine-nucleoside phosphorylase: B1A86_00002685; purine-nucleoside/S-methyl-5'-thioadenosine phosphorylase / adenosine deaminase: B1A86_00006740.
Step 3: Guanine <=> Xanthine. Reaction R01676. No gene is listed for this step.
Step 4: Xanthine <=> Urate. Reaction R02103 or R02107. No gene is listed for this step.

## Further reactions
- Acetoacetyl-[acp] <=> (3R)-3-Hydroxybutanoyl-[acyl-carrier protein]. (3R)-3-Hydroxybutanoyl-[acyl-carrier protein] + NADP+ <=> Acetoacetyl-[acp] + NADPH + H+ (R04533, EC 1.1.1.100). Catalysed by 3-oxoacyl-[acyl-carrier protein] reductase: B1A86_00005720, B1A86_00005795.
- Butyryl-[acp] + Malonyl-[acyl-carrier protein] <=> 3-Oxohexanoyl-[acp]. Butyryl-[acp] + Malonyl-[acyl-carrier protein] <=> 3-Oxohexanoyl-[acp] + CO2 + Acyl-carrier protein (R04952, EC 2.3.1.179). Catalysed by 3-oxoacyl-[acyl-carrier-protein] synthase II: fabF.
- 3-Oxohexanoyl-[acp] <=> (3R)-3-Hydroxyhexanoyl-[acyl-carrier protein]. (3R)-3-Hydroxyhexanoyl-[acyl-carrier protein] + NADP+ <=> 3-Oxohexanoyl-[acp] + NADPH + H+ (R04953, EC 1.1.1.100). Catalysed by 3-oxoacyl-[acyl-carrier protein] reductase: B1A86_00005720, B1A86_00005795.
- Hexanoyl-[acp] + Malonyl-[acyl-carrier protein] <=> 3-Oxooctanoyl-[acp]. Hexanoyl-[acp] + Malonyl-[acyl-carrier protein] <=> 3-Oxooctanoyl-[acp] + CO2 + Acyl-carrier protein (R04957, EC 2.3.1.179). Catalysed by 3-oxoacyl-[acyl-carrier-protein] synthase II: fabF.
- 3-Oxooctanoyl-[acp] <=> (3R)-3-Hydroxyoctanoyl-[acyl-carrier protein]. (3R)-3-Hydroxyoctanoyl-[acyl-carrier protein] + NADP+ <=> 3-Oxooctanoyl-[acp] + NADPH + H+ (R04536, EC 1.1.1.100). Catalysed by 3-oxoacyl-[acyl-carrier protein] reductase: B1A86_00005720, B1A86_00005795.
- Octanoyl-[acp] + Malonyl-[acyl-carrier protein] <=> 3-Oxodecanoyl-[acp]. Octanoyl-[acp] + Malonyl-[acyl-carrier protein] <=> 3-Oxodecanoyl-[acp] + CO2 + Acyl-carrier protein (R04960, EC 2.3.1.179). Catalysed by 3-oxoacyl-[acyl-carrier-protein] synthase II: fabF.
- 3-Oxodecanoyl-[acp] <=> (3R)-3-Hydroxydecanoyl-[acyl-carrier protein]. (3R)-3-Hydroxydecanoyl-[acyl-carrier protein] + NADP+ <=> 3-Oxodecanoyl-[acp] + NADPH (R04534, EC 1.1.1.100). Catalysed by 3-oxoacyl-[acyl-carrier protein] reductase: B1A86_00005720, B1A86_00005795.
- Decanoyl-[acp] + Malonyl-[acyl-carrier protein] <=> 3-Oxododecanoyl-[acp]. Decanoyl-[acp] + Malonyl-[acyl-carrier protein] <=> 3-Oxododecanoyl-[acp] + CO2 + Acyl-carrier protein (R04963, EC 2.3.1.179). Catalysed by 3-oxoacyl-[acyl-carrier-protein] synthase II: fabF.
- 3-Oxododecanoyl-[acp] <=> (3R)-3-Hydroxydodecanoyl-[acyl-carrier protein]. (3R)-3-Hydroxydodecanoyl-[acyl-carrier protein] + NADP+ <=> 3-Oxododecanoyl-[acp] + NADPH + H+ (R04964, EC 1.1.1.100). Catalysed by 3-oxoacyl-[acyl-carrier protein] reductase: B1A86_00005720, B1A86_00005795.
- Dodecanoyl-[acyl-carrier protein] + Malonyl-[acyl-carrier protein] <=> 3-Oxotetradecanoyl-[acp]. Dodecanoyl-[acyl-carrier protein] + Malonyl-[acyl-carrier protein] <=> 3-Oxotetradecanoyl-[acp] + CO2 + Acyl-carrier protein (R04726, EC 2.3.1.179). Catalysed by 3-oxoacyl-[acyl-carrier-protein] synthase II: fabF.
- 3-Oxotetradecanoyl-[acp] <=> (3R)-3-Hydroxytetradecanoyl-[acyl-carrier protein]. (3R)-3-Hydroxytetradecanoyl-[acyl-carrier protein] + NADP+ <=> 3-Oxotetradecanoyl-[acp] + NADPH + H+ (R04566, EC 1.1.1.100). Catalysed by 3-oxoacyl-[acyl-carrier protein] reductase: B1A86_00005720, B1A86_00005795.
- Tetradecanoyl-[acp] + Malonyl-[acyl-carrier protein] <=> 3-Oxohexadecanoyl-[acp]. Tetradecanoyl-[acp] + Malonyl-[acyl-carrier protein] <=> 3-Oxohexadecanoyl-[acp] + CO2 + Acyl-carrier protein (R04968, EC 2.3.1.179). Catalysed by 3-oxoacyl-[acyl-carrier-protein] synthase II: fabF.
- 3-Oxohexadecanoyl-[acp] <=> (3R)-3-Hydroxypalmitoyl-[acyl-carrier protein]. (3R)-3-Hydroxypalmitoyl-[acyl-carrier protein] + NADP+ <=> 3-Oxohexadecanoyl-[acp] + NADPH + H+ (R04543, EC 1.1.1.100). Catalysed by 3-oxoacyl-[acyl-carrier protein] reductase: B1A86_00005720, B1A86_00005795.
- 3-Oxopropanoate <=> 3-Hydroxypropanoate. 3-Hydroxypropanoate + NADP+ <=> 3-Oxopropanoate + NADPH + H+ (R09289, EC 1.1.1.-). Catalysed by 3-hydroxypropanoate dehydrogenase: B1A86_00001120.
- 3-Hydroxypropionyl-CoA <=> Propenoyl-CoA. 3-Hydroxypropionyl-CoA <=> Propenoyl-CoA + H2O (R03045, EC 4.2.1.17). Catalysed by enoyl-CoA hydratase: B1A86_00001210; 3-hydroxyacyl-CoA dehydrogenase / enoyl-CoA hydratase / 3-hydroxybutyryl-CoA epimerase: B1A86_00010200.
- Propanoyl-CoA <=> (S)-Methylmalonyl-CoA. ATP + Propanoyl-CoA + HCO3- <=> ADP + Orthophosphate + (S)-Methylmalonyl-CoA (R01859, EC 6.4.1.3). Catalysed by acetyl-CoA/propionyl-CoA/long-chain acyl-CoA carboxylase, biotin carboxylase, biotin carboxyl carrier protein: B1A86_00002700, B1A86_00009545; propionyl-CoA/long-chain acyl-CoA carboxylase carboxyl transferase subunit: B1A86_00002720.
- OPC8-CoA <=> trans-2-Enoyl-OPC8-CoA. OPC8-CoA + FAD <=> trans-2-Enoyl-OPC8-CoA + FADH2 (R07888, EC 1.3.3.6). Catalysed by acyl-CoA oxidase: B1A86_00005780.
- 3-Oxo-OPC8-CoA <=> OPC6-CoA. OPC6-CoA + Acetyl-CoA <=> CoA + 3-Oxo-OPC8-CoA (R07891, EC 2.3.1.16). Catalysed by acetyl-CoA acyltransferase: B1A86_00008935.
- OPC6-CoA <=> trans-2-Enoyl-OPC6-CoA. OPC6-CoA + FAD <=> trans-2-Enoyl-OPC6-CoA + FADH2 (R07892, EC 1.3.3.6). Catalysed by acyl-CoA oxidase: B1A86_00005780.
- 3-Oxo-OPC6-CoA <=> OPC4-CoA. OPC4-CoA + Acetyl-CoA <=> CoA + 3-Oxo-OPC6-CoA (R07895, EC 2.3.1.16). Catalysed by acetyl-CoA acyltransferase: B1A86_00008935.
- OPC4-CoA <=> trans-2-Enoyl-OPC4-CoA. OPC4-CoA + FAD <=> trans-2-Enoyl-OPC4-CoA + FADH2 (R07896, EC 1.3.3.6). Catalysed by acyl-CoA oxidase: B1A86_00005780.
- 3-Oxo-OPC4-CoA <=> (+)-7-Isojasmonic acid CoA. (+)-7-Isojasmonic acid CoA + Acetyl-CoA <=> CoA + 3-Oxo-OPC4-CoA (R07899, EC 2.3.1.16). Catalysed by acetyl-CoA acyltransferase: B1A86_00008935.
- Pyruvate <=> Oxaloacetate. ATP + Pyruvate + HCO3- <=> ADP + Orthophosphate + Oxaloacetate (R00344, EC 6.4.1.1). Catalysed by pyruvate carboxylase: B1A86_00006865.
- 2-Oxoglutarate <=> L-Glutamate. L-Glutamate + NADP+ + H2O <=> 2-Oxoglutarate + Ammonia + NADPH + H+ (R00248, EC 1.4.1.13, 1.4.1.3, 1.4.1.4). Catalysed by glutamate dehydrogenase (NAD(P)+): B1A86_00000155; glutamate dehydrogenase (NADP+): B1A86_00001955; glutamate synthase (NADPH) large chain: gltB (B1A86_00005430); glutamate synthase (NADPH) small chain: B1A86_00005435.
- D-Erythrose 4-phosphate + Glycerone phosphate <=> Sedoheptulose 1,7-bisphosphate. Sedoheptulose 1,7-bisphosphate <=> Glycerone phosphate + D-Erythrose 4-phosphate (R01829, EC 4.1.2.13). Catalysed by fructose-bisphosphate aldolase, class I: B1A86_00003175; fructose-bisphosphate aldolase, class II: fbaA.
- 5'-Methylthioadenosine <=> S-Methyl-5-thio-D-ribose 1-phosphate. 5'-Methylthioadenosine + Orthophosphate <=> Adenine + S-Methyl-5-thio-D-ribose 1-phosphate (R01402, EC 2.4.2.28). Catalysed by purine-nucleoside/S-methyl-5'-thioadenosine phosphorylase / adenosine deaminase: B1A86_00006740.
- Geranylgeranyl diphosphate <=> Prephytoene diphosphate. 2 Geranylgeranyl diphosphate <=> Diphosphate + Prephytoene diphosphate (R02065, EC 2.5.1.32). Catalysed by 15-cis-phytoene synthase: B1A86_00010490.
- Prephytoene diphosphate <=> 15-cis-Phytoene. Prephytoene diphosphate <=> Diphosphate + 15-cis-Phytoene (R04218, EC 2.5.1.32). Catalysed by 15-cis-phytoene synthase: B1A86_00010490.
- Dolichyl phosphate D-mannose + [Protein]-L-serine <=> (Man)1 (Ser/Thr)1. Dolichyl phosphate D-mannose + [Protein]-L-serine <=> Dolichyl phosphate + G13027 (R07620, EC 2.4.1.109). Catalysed by dolichyl-phosphate-mannose-protein mannosyltransferase: B1A86_00002420.
- 5-Aminopentanoate <=> 5-Oxopentanoate. 5-Aminopentanoate + 2-Oxoglutarate <=> 5-Oxopentanoate + L-Glutamate (R02274, EC 2.6.1.48). Catalysed by 4-aminobutyrate aminotransferase / (S)-3-amino-2-methylpropionate transaminase / 5-aminovalerate transaminase: gabT.
- 5-Oxopentanoate <=> Glutarate. 5-Oxopentanoate + NAD+ + H2O <=> Glutarate + NADH + H+ (R02401, EC 1.2.1.20). Catalysed by succinate-semialdehyde dehydrogenase / glutarate-semialdehyde dehydrogenase: B1A86_00002435, B1A86_00003840, B1A86_00005075.
- Glutaryl-CoA <=> Crotonoyl-CoA. Glutaryl-CoA + Electron-transferring flavoprotein <=> Crotonoyl-CoA + Reduced electron-transferring flavoprotein + CO2 (R02488, EC 1.3.8.6). Catalysed by glutaryl-CoA dehydrogenase: B1A86_00001240, B1A86_00001320, B1A86_00009690, B1A86_00010190, B1A86_00011385.
- L-2-Aminoadipate <=> 2-Oxoadipate. L-2-Aminoadipate + 2-Oxoglutarate <=> 2-Oxoadipate + L-Glutamate (R01939, EC 2.6.1.39). Catalysed by 2-aminoadipate transaminase: B1A86_00009905.
- Hydroxypyruvate <=> D-Glycerate. D-Glycerate + NAD+ <=> Hydroxypyruvate + NADH + H+ (R01388, EC 1.1.1.26). Catalysed by glyoxylate reductase: B1A86_00000475.
- D-Glycerate <=> 2-Phospho-D-glycerate. D-Glycerate + ATP <=> 2-Phospho-D-glycerate + ADP (R08572, EC 2.7.1.165). Catalysed by glycerate 2-kinase: B1A86_00008065.
- Glycolate + Oxygen <=> Glyoxylate + Hydrogen peroxide (R00475, EC 1.1.3.15). Catalysed by glycolate dehydrogenase FAD-linked subunit: B1A86_00010885.
- Glyoxylate + L-Glutamate <=> 2-Oxoglutarate + Glycine. Glycine + 2-Oxoglutarate <=> Glyoxylate + L-Glutamate (R00372, EC 2.6.1.-). Catalysed by 2-aminoadipate transaminase: B1A86_00009905.
- Glyoxylate <=> Glycine. L-Alanine + Glyoxylate <=> Pyruvate + Glycine (R00369, EC 2.6.1.-). Catalysed by 2-aminoadipate transaminase: B1A86_00009905.
- Malonyl-[acp] methyl ester <=> 3-Ketoglutaryl-[acp] methyl ester. Malonyl-[acp] methyl ester + Malonyl-[acyl-carrier protein] <=> 3-Ketoglutaryl-[acp] methyl ester + CO2 + Acyl-carrier protein (R10115, EC 2.3.1.179). Catalysed by 3-oxoacyl-[acyl-carrier-protein] synthase II: fabF.
- 3-Ketoglutaryl-[acp] methyl ester <=> 3-Hydroxyglutaryl-[acp] methyl ester. 3-Ketoglutaryl-[acp] methyl ester + NADPH + H+ <=> 3-Hydroxyglutaryl-[acp] methyl ester + NADP+ (R10116, EC 1.1.1.100). Catalysed by 3-oxoacyl-[acyl-carrier protein] reductase: B1A86_00005720, B1A86_00005795.
- Glutaryl-[acp] methyl ester <=> 3-Ketopimeloyl-[acp] methyl ester. Glutaryl-[acp] methyl ester + Malonyl-[acyl-carrier protein] <=> 3-Ketopimeloyl-[acp] methyl ester + CO2 + Acyl-carrier protein (R10119, EC 2.3.1.179). Catalysed by 3-oxoacyl-[acyl-carrier-protein] synthase II: fabF.
- 3-Ketopimeloyl-[acp] methyl ester <=> 3-Hydroxypimeloyl-[acp] methyl ester. 3-Ketopimeloyl-[acp] methyl ester + NADPH + H+ <=> 3-Hydroxypimeloyl-[acp] methyl ester + NADP+ (R10120, EC 1.1.1.100). Catalysed by 3-oxoacyl-[acyl-carrier protein] reductase: B1A86_00005720, B1A86_00005795.
- 2-Methoxy-6-all-trans-polyprenyl-1,4-benzoquinol <=> 5-Methoxy-2-methyl-3-(all-trans-polyprenyl)benzene-1,4-diol. S-Adenosyl-L-methionine + 2-Methoxy-6-all-trans-polyprenyl-1,4-benzoquinol <=> S-Adenosyl-L-homocysteine + 5-Methoxy-2-methyl-3-(all-trans-polyprenyl)benzene-1,4-diol (R09737, EC 2.1.1.201). Catalysed by demethylmenaquinone methyltransferase / 2-methoxy-6-polyprenyl-1,4-benzoquinol methylase: B1A86_00010835.
- UDP-glucose <=> UDP-glucuronate. UDP-glucose + H2O + 2 NAD+ <=> UDP-glucuronate + 2 NADH + 2 H+ (R00286, EC 1.1.1.22). Catalysed by UDPglucose 6-dehydrogenase: B1A86_00004290.
- N1-(5-Phospho-alpha-D-ribosyl)-5,6-dimethylbenzimidazole <=> alpha-Ribazole. N1-(5-Phospho-alpha-D-ribosyl)-5,6-dimethylbenzimidazole + H2O <=> alpha-Ribazole + Orthophosphate (R04594, EC 3.1.3.73). Catalysed by ribonuclease H / adenosylcobalamin/alpha-ribazole phosphatase: B1A86_00004680.
- trans-Cinnamate <=> cis-3-(3-Carboxyethenyl)-3,5-cyclohexadiene-1,2-diol. trans-Cinnamate + Oxygen + NADH + H+ <=> cis-3-(3-Carboxyethenyl)-3,5-cyclohexadiene-1,2-diol + NAD+ (R06783, EC 1.14.12.19). Catalysed by 3-phenylpropionate/trans-cinnamate dioxygenase ferredoxin reductase component: B1A86_00010950; 3-phenylpropionate/trans-cinnamate dioxygenase ferredoxin component: B1A86_00009955.
- Oxaloacetate <=> L-Aspartate. L-Aspartate + 2-Oxoglutarate <=> Oxaloacetate + L-Glutamate (R00355, EC 2.6.1.1). Catalysed by aspartate aminotransferase: B1A86_00008655.
- Pyruvate <=> L-Alanine. L-Alanine + 2-Oxoglutarate <=> Pyruvate + L-Glutamate (R00258, EC 2.6.1.2). Catalysed by alanine-synthesizing transaminase: B1A86_00008170.
- (6Z,9Z,12Z,15Z,18Z,21Z)-Tetracosahexaenoyl-CoA => (2E,6Z,9Z,12Z,15Z,18Z,21Z)-Tetracosaheptaenoyl-CoA. (6Z,9Z,12Z,15Z,18Z,21Z)-Tetracosahexaenoyl-CoA + Oxygen <=> (2E,6Z,9Z,12Z,15Z,18Z,21Z)-Tetracosaheptaenoyl-CoA + Hydrogen peroxide (R07934, EC 1.3.3.6). Catalysed by acyl-CoA oxidase: B1A86_00005780.
- (6Z,9Z,12Z,15Z,18Z)-Tetracosapentaenoyl-CoA => (2E,6Z,9Z,12Z,15Z,18Z)-Tetracosahexaenoyl-CoA. (6Z,9Z,12Z,15Z,18Z)-Tetracosapentaenoyl-CoA + Oxygen <=> (2E,6Z,9Z,12Z,15Z,18Z)-Tetracosahexaenoyl-CoA + Hydrogen peroxide (R07950, EC 1.3.3.6). Catalysed by acyl-CoA oxidase: B1A86_00005780.
- Anthraniloyl-CoA <=> 2-Methylquinolin-4-ol. Anthraniloyl-CoA + 2 Malonyl-CoA <=> 2-Methylquinolin-4-ol + 3 CO2 + 3 CoA (R12049, EC 2.3.1.-). Catalysed by acyl carrier protein: B1A86_00004585.
- Indoleglycerol phosphate <=> Indole. Indoleglycerol phosphate <=> Indole + D-Glyceraldehyde 3-phosphate (R02340, EC 4.2.1.20). Catalysed by tryptophan synthase alpha chain: B1A86_00005420; tryptophan synthase beta chain: trpB.
- L-2-Amino-6-oxoheptanedioate <=> meso-2,6-Diaminoheptanedioate. meso-2,6-Diaminoheptanedioate + NADP+ + H2O <=> L-2-Amino-6-oxoheptanedioate + Ammonia + NADPH + H+ (R02755, EC 1.4.1.16). Catalysed by diaminopimelate dehydrogenase: B1A86_00009455.
- Acetate <=> Acetyl-CoA. ATP + Acetate + CoA <=> AMP + Diphosphate + Acetyl-CoA (R00235, EC 6.2.1.1). Catalysed by acetyl-CoA synthetase: acs (B1A86_00001000), B1A86_00001235, acs (B1A86_00009130), B1A86_00010115.
- 2-Oxo-3-hydroxy-4-phosphobutanoate <=> O-Phospho-4-hydroxy-L-threonine. O-Phospho-4-hydroxy-L-threonine + 2-Oxoglutarate <=> 2-Oxo-3-hydroxy-4-phosphobutanoate + L-Glutamate (R05085, EC 2.6.1.52). Catalysed by phosphoserine aminotransferase: B1A86_00001800.
- Thiamin monophosphate <=> Thiamine. Thiamin monophosphate + H2O <=> Thiamine + Orthophosphate (R02135, EC 3.1.3.100). Catalysed by ribosome biogenesis GTPase / thiamine phosphate phosphatase: rsgA (B1A86_00003750).
- 2-trans,6-trans-Farnesal <=> Farnesoic acid. 2-trans,6-trans-Farnesal + NAD+ + H2O <=> Farnesoic acid + NADH + H+ (R08146, EC 1.2.1.3). Catalysed by aldehyde dehydrogenase (NAD+): B1A86_00000265, B1A86_00010165.
- Dethiobiotin <=> Biotin. Dethiobiotin + Sulfur donor + 2 S-Adenosyl-L-methionine + 2 e- + 2 H+ <=> Biotin + 2 L-Methionine + 2 5'-Deoxyadenosine (R01078, EC 2.8.1.6). Catalysed by biotin synthase: bioB (B1A86_00000875).
- L-Threonine <=> 2-Oxobutanoate. L-Threonine <=> 2-Oxobutanoate + Ammonia (R00996, EC 4.3.1.19). Catalysed by threonine dehydratase: B1A86_00002285.
- Ammonia <=> L-Glutamine. ATP + L-Glutamate + Ammonia <=> ADP + Orthophosphate + L-Glutamine (R00253, EC 6.3.1.2). Catalysed by glutamine synthetase: glnA (B1A86_00006655), glnA (B1A86_00006670).
- Very-long-chain acyl-CoA <=> Very-long-chain alpha-carboxyacyl-CoA. ATP + Very-long-chain acyl-CoA + HCO3- <=> ADP + Orthophosphate + Very-long-chain alpha-carboxyacyl-CoA (R13256, EC 6.4.1.-). Catalysed by acetyl-CoA/propionyl-CoA/long-chain acyl-CoA carboxylase, biotin carboxylase, biotin carboxyl carrier protein: B1A86_00002700, B1A86_00009545; propionyl-CoA/long-chain acyl-CoA carboxylase carboxyl transferase subunit: B1A86_00002720.
- (2R)-3-Sulfolactate <=> 3-Sulfopyruvate. (2R)-3-Sulfolactate + NAD+ <=> 3-Sulfopyruvate + NADH + H+ (R07136, EC 1.1.1.37). Catalysed by malate dehydrogenase: B1A86_00000215.
- N(gamma)-Acetyldiaminobutyrate <=> Ectoine. N(gamma)-Acetyldiaminobutyrate <=> H2O + Ectoine (R06979, EC 4.2.1.108). Catalysed by L-ectoine synthase: B1A86_00001250.
- Propanoyl-CoA <=> Propenoyl-CoA. Propanoyl-CoA + Oxygen <=> Propenoyl-CoA + Hydrogen peroxide (R12356, EC 1.3.3.6). Catalysed by acyl-CoA oxidase: B1A86_00005780.
- 3-Oxopropanoate <=> Acetyl-CoA. 3-Oxopropanoate + CoA + NAD+ <=> Acetyl-CoA + CO2 + NADH + H+ (R00705, EC 1.2.1.18, 1.2.1.27). Catalysed by malonate-semialdehyde dehydrogenase (acetylating) / methylmalonate-semialdehyde dehydrogenase: B1A86_00001220.
- 3-Oxopropanoate <=> Acetyl-CoA. 3-Oxopropanoate + CoA + NADP+ <=> Acetyl-CoA + CO2 + NADPH + H+ (R00706, EC 1.2.1.18). Catalysed by malonate-semialdehyde dehydrogenase (acetylating) / methylmalonate-semialdehyde dehydrogenase: B1A86_00001220.
- L-Serine <=> Pyruvate. L-Serine <=> Pyruvate + Ammonia (R00220, EC 4.3.1.17, 4.3.1.19). Catalysed by L-serine dehydratase: B1A86_00001170; threonine dehydratase: B1A86_00002285.
- 3-Aminopropanal <=> beta-Alanine. 3-Aminopropanal + NAD+ + H2O <=> beta-Alanine + NADH + H+ (R00904, EC 1.2.1.3). Catalysed by aldehyde dehydrogenase (NAD+): B1A86_00000265, B1A86_00010165.
- L-Glutamate + L-Cysteine <=> gamma-L-Glutamyl-L-cysteine. ATP + L-Glutamate + L-Cysteine <=> ADP + Orthophosphate + gamma-L-Glutamyl-L-cysteine (R00894, EC 6.3.2.2). Catalysed by glutamate---cysteine ligase / carboxylate-amine ligase: B1A86_00008300.
- UDP-2-acetamido-3-amino-2,3-dideoxy-alpha-D-glucuronate <=> UDP-2,3-diacetamido-2,3-dideoxy-alpha-D-glucuronate. Acetyl-CoA + UDP-2-acetamido-3-amino-2,3-dideoxy-alpha-D-glucuronate <=> CoA + UDP-2,3-diacetamido-2,3-dideoxy-alpha-D-glucuronate (R10100, EC 2.3.1.201). Catalysed by UDP-2-acetamido-3-amino-2,3-dideoxy-glucuronate N-acetyltransferase: B1A86_00004425.
- Decaprenol phosphate + UDP-N-acetyl-D-glucosamine <=> GlcNAc-pyrophosphoryldecaprenol. UDP-N-acetyl-D-glucosamine + Decaprenol phosphate <=> UMP + GlcNAc-pyrophosphoryldecaprenol (R12075, EC 2.7.8.35). Catalysed by UDP-GlcNAc:undecaprenyl-phosphate/decaprenyl-phosphate GlcNAc-1-phosphate transferase: B1A86_00003940.
- 1D-myo-Inositol 3-phosphate <=> myo-Inositol. 1D-myo-Inositol 3-phosphate + H2O <=> myo-Inositol + Orthophosphate (R01187, EC 3.1.3.25). Catalysed by myo-inositol-1(or 4)-monophosphatase: B1A86_00001930, B1A86_00002750.
- N4-Acetylaminobutanal <=> 4-Acetamidobutanoate. N4-Acetylaminobutanal + NAD+ + H2O <=> 4-Acetamidobutanoate + NADH + H+ (R05050, EC 1.2.1.3). Catalysed by aldehyde dehydrogenase (NAD+): B1A86_00000265, B1A86_00010165.
- 1-Acyl-sn-glycerol 3-phosphate <=> Phosphatidate. Phosphatidate + CoA <=> 1-Acyl-sn-glycerol 3-phosphate + Acyl-CoA (R02241, EC 2.3.1.51). Catalysed by 1-acyl-sn-glycerol-3-phosphate acyltransferase: B1A86_00005575, B1A86_00006845.
- 2,5-Dioxopentanoate <=> 2-Oxoglutarate. 2,5-Dioxopentanoate + NADP+ + H2O <=> 2-Oxoglutarate + NADPH + H+ (R00264, EC 1.2.1.3). Catalysed by aldehyde dehydrogenase (NAD+): B1A86_00000265, B1A86_00010165.
- (S)-1-Pyrroline-5-carboxylate <=> L-Proline. L-Proline + NAD+ <=> (S)-1-Pyrroline-5-carboxylate + NADH + H+ (R01248, EC 1.5.1.2). Catalysed by pyrroline-5-carboxylate reductase: proC.
- Phosphatidate <=> CDP-diacylglycerol. CTP + Phosphatidate <=> Diphosphate + CDP-diacylglycerol (R01799, EC 2.7.7.41). Catalysed by phosphatidate cytidylyltransferase: B1A86_00003280.
- Dihydrolipoylprotein <=> Enzyme N6-(dihydrolipoyl)lysine. Dihydrolipoylprotein + Lipoyl-carrier protein E2 <=> Glycine cleavage system H + Enzyme N6-(dihydrolipoyl)lysine (R12432, EC 2.3.1.204). Catalysed by lipoyl-[GcvH]:protein N-lipoyltransferase: B1A86_00005155.
- L-Arogenate <=> L-Phenylalanine. L-Arogenate <=> L-Phenylalanine + H2O + CO2 (R00691, EC 4.2.1.51). Catalysed by prephenate dehydratase: pheA.
- N,N'-Diacetyllegionaminate <=> CMP-N,N'-diacetyllegionaminate. CTP + N,N'-Diacetyllegionaminate <=> CMP-N,N'-diacetyllegionaminate + Diphosphate (R10182, EC 2.7.7.82). Catalysed by CMP-N,N'-diacetyllegionaminic acid synthase: B1A86_00002525.
- Starch <=> D-Glucose 1-phosphate. Starch + Orthophosphate <=> Amylose + D-Glucose 1-phosphate (R02111, EC 2.4.1.1). Catalysed by 4-alpha-glucanotransferase: malQ (B1A86_00005805).
- D-Glucose 1-phosphate <=> D-Glucose 6-phosphate (R08639, EC 5.4.2.2). Catalysed by phosphoglucomutase: B1A86_00000270.
- Hexadecanoic acid <=> Palmitoyl-CoA. ATP + Hexadecanoic acid + CoA <=> AMP + Palmitoyl-CoA + Diphosphate (R01280, EC 6.2.1.3). Catalysed by long-chain-fatty-acid---CoA ligase: B1A86_00002415, B1A86_00006855, B1A86_00010180, B1A86_00011225.
- D-Ribose 5-phosphate <=> 5-Phospho-alpha-D-ribose 1-diphosphate. ATP + D-Ribose 5-phosphate <=> AMP + 5-Phospho-alpha-D-ribose 1-diphosphate (R01049, EC 2.7.6.1). Catalysed by ribose-phosphate pyrophosphokinase: B1A86_00002490.
- Plastoquinol + Oxidized plastocyanin => Plastoquinone + Reduced plastocyanin. Plastoquinol + 2 Oxidized plastocyanin + 2 H+ <=> Plastoquinone + 2 Reduced plastocyanin + 4 H+ (R03817, EC 7.1.1.6). Catalysed by cytochrome b6-f complex iron-sulfur subunit: B1A86_00006405.
- D-Ribose 5-phosphate + D-Glyceraldehyde 3-phosphate + L-Glutamine <=> Pyridoxal phosphate. D-Ribose 5-phosphate + D-Glyceraldehyde 3-phosphate + L-Glutamine <=> Pyridoxal phosphate + L-Glutamate + 3 H2O + Orthophosphate (R10089, EC 4.3.3.6). Catalysed by pyridoxal 5'-phosphate synthase pdxS subunit: pdxS (B1A86_00009885); pyridoxal 5'-phosphate synthase pdxT subunit: pdxT (B1A86_00009880).
- 2-Oxoadipate <=> Glutaryl-CoA. 2-Oxoadipate + CoA + NAD+ <=> Glutaryl-CoA + CO2 + NADH + H+ (R01933, EC 1.2.1.-). Catalysed by dihydrolipoyl dehydrogenase: lpdA.
- Malonyl-[acyl-carrier protein] + Hexadecanoyl-[acp] <=> 3-Oxostearoyl-[acp]. Hexadecanoyl-[acp] + Malonyl-[acyl-carrier protein] <=> 3-Oxostearoyl-[acp] + Acyl-carrier protein + CO2 (R07762, EC 2.3.1.179). Catalysed by 3-oxoacyl-[acyl-carrier-protein] synthase II: fabF.
- 3-Oxostearoyl-[acp] <=> (3R)-3-Hydroxyoctadecanoyl-[acyl-carrier protein]. 3-Oxostearoyl-[acp] + NADPH + H+ <=> (3R)-3-Hydroxyoctadecanoyl-[acyl-carrier protein] + NADP+ (R07763, EC 1.1.1.100). Catalysed by 3-oxoacyl-[acyl-carrier protein] reductase: B1A86_00005720, B1A86_00005795.
- Octanoic acid <=> [Lipoyl-carrier protein E2]-N6-octanoyl-L-lysine. ATP + Octanoic acid + Lipoyl-carrier protein E2 <=> [Lipoyl-carrier protein E2]-N6-octanoyl-L-lysine + AMP + Diphosphate (R12429, EC 6.3.1.20). Catalysed by lipoate---protein ligase: B1A86_00005755.
- Retinol <=> Retinal. Retinol + NAD+ <=> Retinal + NADH + H+ (R02124, EC 1.1.1.1). Catalysed by alcohol dehydrogenase, propanol-preferring: adhP (B1A86_00010600).
- CoA <=> Acyl-carrier protein. CoA + Apo-[acyl-carrier protein] <=> Adenosine 3',5'-bisphosphate + Acyl-carrier protein (R01625, EC 2.7.8.7, 2.7.8.-). Catalysed by holo-[acyl-carrier protein] synthase: B1A86_00008360; 4'-phosphopantetheinyl transferase: B1A86_00007195.
- Acetoacetyl-CoA <=> Acetoacetate. Succinyl-CoA + Acetoacetate <=> Succinate + Acetoacetyl-CoA (R00410, EC 2.8.3.5). Catalysed by 3-oxoacid CoA-transferase subunit A: B1A86_00003715; 3-oxoacid CoA-transferase subunit B: B1A86_00003720.
- Acetoacetyl-CoA <=> (S)-3-Hydroxybutanoyl-CoA. (S)-3-Hydroxybutanoyl-CoA + NADP+ <=> Acetoacetyl-CoA + NADPH + H+ (R01976, EC 1.1.1.157). Catalysed by 3-hydroxybutyryl-CoA dehydrogenase: B1A86_00010050, B1A86_00010075.
- (S)-3-Hydroxybutanoyl-CoA <=> (R)-3-Hydroxybutanoyl-CoA (R03276, EC 5.1.2.3). Catalysed by 3-hydroxyacyl-CoA dehydrogenase / enoyl-CoA hydratase / 3-hydroxybutyryl-CoA epimerase: B1A86_00010200.
- 3-Oxopropanoate <=> beta-Alanine. beta-Alanine + 2-Oxoglutarate <=> 3-Oxopropanoate + L-Glutamate (R00908, EC 2.6.1.19, 2.6.1.55). Catalysed by 4-aminobutyrate aminotransferase / (S)-3-amino-2-methylpropionate transaminase / 5-aminovalerate transaminase: gabT; taurine---2-oxoglutarate transaminase: B1A86_00000200.
- Propanoyl-CoA <=> Propanoyl phosphate. Propanoyl-CoA + Orthophosphate <=> Propanoyl phosphate + CoA (R00921, EC 2.3.1.8). Catalysed by phosphate acetyltransferase: B1A86_00000600.
- Propanoyl-CoA <=> 2-Methylacetoacetyl-CoA. Propanoyl-CoA + Acetyl-CoA <=> CoA + 2-Methylacetoacetyl-CoA (R00927, EC 2.3.1.16). Catalysed by acetyl-CoA acyltransferase: B1A86_00008935.
- Propanoyl-CoA <=> Enzyme N6-(S-propyldihydrolipoyl)lysine. Propanoyl-CoA + Enzyme N6-(dihydrolipoyl)lysine <=> CoA + Enzyme N6-(S-propyldihydrolipoyl)lysine (R10998, EC 2.3.1.168). Catalysed by 2-oxoisovalerate dehydrogenase E2 component (dihydrolipoyl transacylase): B1A86_00003300, B1A86_00008880.
- 2,5-Dichloro-4-oxohex-2-enedioate <=> 2,5-Dichloro-carboxymethylenebut-2-en-4-olide. 2,5-Dichloro-carboxymethylenebut-2-en-4-olide + H2O <=> 2,5-Dichloro-4-oxohex-2-enedioate (R06835, EC 3.1.1.45). Catalysed by carboxymethylenebutenolidase: B1A86_00000190.
- L-Glutamate <=> L-Glutamine. L-Glutamine + H2O <=> L-Glutamate + Ammonia (R00256, EC 3.5.1.2, 6.3.5.5). Catalysed by glutaminase: B1A86_00002020, glsA (B1A86_00003205), glsA (B1A86_00010875); carbamoyl-phosphate synthase large subunit: carB; carbamoyl-phosphate synthase small subunit: carA; phosphoribosylformylglycinamidine synthase subunit PurQ / glutaminase: purQ.
- L-Glutamate <=> D-Glutamate (R00260, EC 5.1.1.3). Catalysed by glutamate racemase: B1A86_00004060.
- 2-Oxoglutarate <=> L-Glutamate. 2 L-Glutamate + NADP+ <=> L-Glutamine + 2-Oxoglutarate + NADPH + H+ (R00114, EC 1.4.1.13). Catalysed by glutamate synthase (NADPH) large chain: gltB; glutamate synthase (NADPH) small chain: B1A86_00005435.
